Cholesterol metabolism in Parabacteroides sp ASF519
Subsystem of AGORA2 Parabacteroides sp ASF519, a genome-scale metabolic model of Parabacteroides sp ASF519, version 2.01. It holds 4 reactions and 3 genes.
Reactions are grouped by the subsystem they have in other AGORA2 strains.

reaction | equation | compartment | EC | gene rule | PMID
Dimethylallyltranstransferase | Dimethylallyl diphosphate + Isopentenyl diphosphate → Geranyl diphosphate + Diphosphate | cytoplasm | 2.5.1.1 | unknown genes and C825_RS14840 and unknown gene | -
Geranyltranstransferase | Geranyl diphosphate + Isopentenyl diphosphate → Farnesyl diphosphate + Diphosphate | cytoplasm | 2.5.1.10 | unknown gene and C825_RS14840 and unknown genes | -
Farnesyltranstransferase | Farnesyl diphosphate + Isopentenyl diphosphate → 2-trans,6-trans,10-trans-geranylgeranyl diphosphate(3-) + Diphosphate | cytoplasm | 2.5.1.29 | C825_RS14840 | -
Farnesyltranstransferase (Trans, Trans, Cis-Geranylgeranyl Diphosphate-Generating) | Farnesyl diphosphate + Isopentenyl diphosphate → Diphosphate + trans,trans,cis-Geranylgeranyl diphosphate | cytoplasm | 2.5.1.- | C825_RS14645 or C825_RS09725 | -